Isoquinoline alkaloid biosynthesis in Turicibacter sanguinis 2 (metagenomic species pangenome msp_1308)
Subsystem of Gut microbiome atlas model msp_1308, a genome-scale metabolic model of Turicibacter sanguinis 2 (metagenomic species pangenome msp_1308). It holds 3 reactions.
The model file names no subsystems; reactions are grouped by the subsystem or pathway that their identifiers have in BiGG, VMH, KEGG or MetaCyc, so a group may be only a fragment of its pathway.

- S-Adenosyl-L-methionine + (S)-Coclaurine => S-Adenosyl-homocysteine + H+ + (S)-N-Methylcoclaurine in the cytosol. S-adenosyl-L-methionine:(S)-coclaurine-N-methyltransferase (EC 2.1.1.115, 2.1.1.140), no gene assigned.
- S-Adenosyl-L-methionine + (S)-Norreticuline => S-Adenosyl-homocysteine + H+ + (+)-Reticuline in the cytosol. S-Adenosyl-L-methionine:(RS)-1-benzyl-1,2,3,4-tetrahydroisoquinolie (EC 2.1.1.115), no gene assigned.
- S-Adenosyl-L-methionine + N-Norreticuline => S-Adenosyl-homocysteine + H+ + (R)-Reticuline in the cytosol. S-Adenosyl-L-methionine:(RS)-1-benzyl-1,2,3,4-tetrahydroisoquinolie (EC 2.1.1.115), no gene assigned.